Propanoate metabolism in an organism or community that the file does not name
Subsystem of bin58.mdl (vicru93/Community-scale-metabolic-modelling-in-AD), a genome-scale metabolic model of an organism or community that the file does not name. It holds 3 reactions and 20 genes.
The model file names no subsystems; reactions are grouped by the subsystem or pathway that their identifiers have in BiGG, VMH, KEGG or MetaCyc, so a group may be only a fragment of its pathway.

1. Propionyladenylate:CoA propionyltransferase, EC 6.2.1.1, 6.2.1.17
   CoA + Propionyladenylate → AMP + H+ + Propionyl-CoA  (cytosol)
   Genes: bin58.fa_assembly.RAST.CDS.798_mRNA and bin58.fa_assembly.RAST.CDS.798 and bin58.fa_assembly.RAST.CDS.1116 and bin58.fa_assembly.RAST.CDS.1116_mRNA and bin58.fa_assembly.RAST.CDS.222 and bin58.fa_assembly.RAST.CDS.222_mRNA
   KEGG R00926; MetaNetX MNXR138680

2. Propanoate:CoA ligase (ADP-forming), EC 6.2.1.13
   ATP + CoA + Propionate → ADP + Phosphate + Propionyl-CoA  (cytosol)
   Genes: bin58.fa_assembly.RAST.CDS.206 and bin58.fa_assembly.RAST.CDS.206_mRNA
   Rhea 29846; KEGG R00920; MetaNetX MNXR106752

3. 2-oxobutanoate:ferredoxin 2-oxidoreductase (CoA-propanoylating), EC 1.2.7.1, 1.2.7.2
   CoA + 2-Oxobutyrate + 2 Oxidizedferredoxin → CO2 + H+ + Propionyl-CoA + 2 Reducedferredoxin  (cytosol)
   Genes: bin58.fa_assembly.RAST.CDS.296_mRNA and bin58.fa_assembly.RAST.CDS.872_mRNA and bin58.fa_assembly.RAST.CDS.296 and bin58.fa_assembly.RAST.CDS.295 and bin58.fa_assembly.RAST.CDS.873 and bin58.fa_assembly.RAST.CDS.293 and bin58.fa_assembly.RAST.CDS.872 and bin58.fa_assembly.RAST.CDS.294_mRNA and bin58.fa_assembly.RAST.CDS.873_mRNA and bin58.fa_assembly.RAST.CDS.294 and bin58.fa_assembly.RAST.CDS.293_mRNA and bin58.fa_assembly.RAST.CDS.295_mRNA
   KEGG R01199; MetaNetX MNXR106860

Genes: bin58.fa_assembly.RAST.CDS.798_mRNA, bin58.fa_assembly.RAST.CDS.798, bin58.fa_assembly.RAST.CDS.1116, bin58.fa_assembly.RAST.CDS.1116_mRNA, bin58.fa_assembly.RAST.CDS.222, bin58.fa_assembly.RAST.CDS.222_mRNA, bin58.fa_assembly.RAST.CDS.206, bin58.fa_assembly.RAST.CDS.206_mRNA, bin58.fa_assembly.RAST.CDS.296_mRNA, bin58.fa_assembly.RAST.CDS.872_mRNA, bin58.fa_assembly.RAST.CDS.296, bin58.fa_assembly.RAST.CDS.295, bin58.fa_assembly.RAST.CDS.873, bin58.fa_assembly.RAST.CDS.293, bin58.fa_assembly.RAST.CDS.872, bin58.fa_assembly.RAST.CDS.294_mRNA, bin58.fa_assembly.RAST.CDS.873_mRNA, bin58.fa_assembly.RAST.CDS.294, bin58.fa_assembly.RAST.CDS.293_mRNA, bin58.fa_assembly.RAST.CDS.295_mRNA